One subsystem of Generated by homology with MetaCyc database (JunGeng/Microbiota-D3), a genome-scale metabolic model of Streptococcus sp. C150: 3 reactions and 3 genes.

reaction | equation | compartment | EC | gene rule | PMID
UMP kinase | ATP + UMP -> ADP + UDP | system | 2.7.4.22, 2.7.4.14 | WP_004183953.1 | -
UDP kinase | ATP + UDP -> ADP + UTP | system | 2.7.4.6 | WP_008534737.1 | -
CTP synthetase;CTP synthase | ATP + L-glutamine + UTP + H2O -> ADP + CTP + L-glutamate + 2 H+ + phosphate | system | 6.3.4.2 | WP_008535689.1 | -

Subsystem: UTP and CTP de novo biosynthesis